# De Novo Triacylglycerol Biosynthesis TG(18:1(9Z)/16:0/22:2(13Z,16Z)) (SMP0022176, PW023051)

Organism: Homo sapiens
Category: Metabolite Pathway / Metabolic

## Summary
A triglyceride (TG, triacylglycerol, TAG, or triacylglyceride) is an ester derived from glycerol and three fatty acids. Triglycerides are the main constituents of body fat in humans and other animals, as well as vegetable fat. They are also present in the blood to enable the bidirectional transference of adipose fat and blood glucose from the liver, and are a major component of human skin oils. (Wikipedia) De novo biosynthesis of triglycerides is also known as the phosphatidic acid pathway, and it is mainly associated with the liver and adipose tissue. All membrane-localized enzymes are coloured dark green in the image. First, dihydroxyacetone phosphate (or glycerone phosphate) from glycolysis is used by the cytosolic enzyme glycerol-3-phosphate dehydrogenase [NAD(+)] to synthesize sn-glycerol 3-phosphate. Second, the mitochondrial outer membrane enzyme glycerol-3-phosphate acyltransferase esterifies an acyl-group to the sn-1 position of sn-glycerol 3-phosphate to form 1-acyl-sn-glycerol 3-phosphate (lysophosphatidic acid or LPA). The next three steps are localized to the endoplasmic reticulum membrane. The enzyme 1-acyl-sn-glycerol-3-phosphate acyltransferase converts LPA into phosphatidic acid (1,2-diacyl-sn-glycerol 3-phosphate) by esterifying an acyl-group to the sn-2 position of the glycerol backbone. Next, magnesium-dependent phosphatidate phosphatase catalyzes the conversion of phosphatidic acid into diacylglycerol. Last, the enzyme diacylglycerol O-acyltransferase synthesizes triacylglycerol from diacylglycerol and a fatty acyl-CoA.

## Reactions and transport
1. NADH + Dihydroxyacetone phosphate + Hydrogen Ion => NAD + Glycerol 3-phosphate; enzyme: Glycerol-3-phosphate dehydrogenase [NAD(+)], cytoplasmic (GPD1)
2. Oleoyl-CoA + Glycerol 3-phosphate => Coenzyme A + LPA(18:1(9Z)/0:0); enzyme: Glycerol-3-phosphate acyltransferase 1, mitochondrial (GPAM)
3. LPA(18:1(9Z)/0:0) + Palmityl-CoA => Coenzyme A + PA(18:1(9Z)/16:0); enzyme: 1-acyl-sn-glycerol-3-phosphate acyltransferase alpha (AGPAT1)
4. Water + PA(18:1(9Z)/16:0) => DG(18:1(9Z)/16:0/0:0) + Phosphate; enzyme: Phosphatidate phosphatase LPIN1 (LPIN1)
5. DG(18:1(9Z)/16:0/0:0) + Docosadienoyl-CoA => Coenzyme A + TG(18:1(9Z)/16:0/22:2(13Z,16Z)); enzyme: Diacylglycerol O-acyltransferase 1 (DGAT1)

## Linked pathways
Glycolysis via Dihydroxyacetone phosphate

## Proteins
Glycerol-3-phosphate acyltransferase 1, mitochondrial (GPAM, Q9HCL2); Glycerol-3-phosphate dehydrogenase [NAD(+)], cytoplasmic (GPD1, P21695); 1-acyl-sn-glycerol-3-phosphate acyltransferase alpha (AGPAT1, Q99943); Diacylglycerol O-acyltransferase 1 (DGAT1, O75907); Phosphatidate phosphatase LPIN1 (LPIN1, Q14693)

## Metabolites
Coenzyme A; DG(18:1(9Z)/16:0/0:0); Dihydroxyacetone phosphate; Docosadienoyl-CoA; Glycerol 3-phosphate; Hydrogen Ion; LPA(18:1(9Z)/0:0); NAD; NADH; Oleoyl-CoA; PA(18:1(9Z)/16:0); Palmityl-CoA; Phosphate; TG(18:1(9Z)/16:0/22:2(13Z,16Z)); Water

## References
PMID 18238778, PMID 21873652, PMID 16214399, PMID 8944226, PMID 24549054, PMID 7772607, PMID 14702039, PMID 17974005